Strigol biosynthesis in Arabidopsis thaliana
Subsystem of Model Exported from COBRA Toolbox (emilpaulitz/PCM), a genome-scale metabolic model of Arabidopsis thaliana. It holds 8 reactions and 4 genes.

1. beta-carotene 9-cis-all-trans isomerase, EC 5.2.1.14
   beta-Carotene ⇌ 9-cis-beta-Carotene  (chloroplast)
   Genes: D27
   Rhea 34455, 34456; KEGG R10282; MetaNetX MNXR113639

2. 9-cis-beta-carotene:O2 oxidoreductase (9',10'-cleaving), EC 1.13.11.68
   O2, oxygen + 9-cis-beta-Carotene ⇌ 9-cis-10'-Apo-beta-carotenal + beta-Ionone  (chloroplast)
   Genes: CCD7
   Rhea 34399, 34400; KEGG R10557; MetaNetX MNXR113887

3. 9-cis-10'-apo-beta-carotenal:O2 oxidoreductase (14,15-cleaving, carlactone-forming), EC 1.13.11.69
   2 O2, oxygen + 9-cis-10'-Apo-beta-carotenal ⇌ Carlactone + (2E,4E,6E)-7-Hydroxy-4-methylhepta-2,4,6-trienal  (chloroplast)
   Genes: CCD8
   Rhea 34403, 34404; KEGG R10558; MetaNetX MNXR196378

4. R13560, EC 1.14.-.-
   3 O2, oxygen + 2 Carlactone ⇌ 2 H2O, water + 2 (11R)-Carlactonoic acid  (chloroplast)
   Genes: CYP711A1
   KEGG R13560
   Note: Modified to account for stoichiometry; Mechanism unknown

5. R13563
   O2, oxygen + 2 (11R)-Carlactonoic acid ⇌ 2 H2O, water + 2 5-Deoxystrigol  (chloroplast)
   Genes: D27
   KEGG R13563
   Note: Modified to account for stoichiometry; Mechanism unknown

6. R08990, EC 1.14.13.-
   O2, oxygen + 2 5-Deoxystrigol ⇌ 2 Strigol  (chloroplast)
   Genes: D27
   KEGG R08990; MetaNetX MNXR112476
   Note: Modified to account for stoichiometry; Mechanism unknown

7. Strigol transporter
   Strigol [chloroplast] → Strigol [cytosol]

Boundary reactions, chloroplast, leaves the system: (2E,4E,6E)-7-Hydroxy-4-methylhepta-2,4,6-trienal.